AGORA2 Salmonella enterica subsp enterica serovar Typhimurium str STm6: Urea cycle
Organism: Salmonella enterica subsp enterica serovar Typhimurium str STm6
8 reactions and 26 genes.

1. N-acetylglutamate synthase, EC 2.3.1.1
   Acetyl-CoA + L-glutamate => N-acetyl-L-glutamate(2-) + CoA + H+  (cytosol)
   Genes: B575_RS39300 or WP_000588964.1

2. Acetylornithine deacetylase, reversible, EC 3.5.1.14, 3.5.1.16
   N(2)-acetyl-L-ornithine + H2O <=> Acetate + Ornithine  (cytosol)
   Genes: (B575_RS32395 or WP_000800210.1) or WP_001277825.1 or (WP_000090081.1 or B575_RS38030)

3. Glycine Amidinotransferase, Cytosolic, EC 2.1.4.1
   L-arginine + Glycine <=> guanidinoacetic acid + Ornithine  (cytosol)
   Genes: B575_RS32445 or B575_RS42885 or B575_RS33475 or WP_000130175.1

4. ornithine carbamoyltransferase, EC 2.1.3.3
   Carbamoyl phosphate + Ornithine <=> L-citrulline + H+ + phosphate  (cytosol)
   Genes: B575_RS42195 or B575_RS42215 or WP_000237031.1 or WP_000103041.1

5. Ornithine Decarboxylase, EC 4.1.1.17
   H+ + Ornithine => CO2 + Putrescine  (cytosol)
   Genes: (B575_RS47280 or B575_RS50690 or WP_000839738.1 or WP_001292402.1) or (WP_000056576.1 or B575_RS30205 or WP_000132305.1 or B575_RS47775)

6. Spermidine Synthase, EC 2.5.1.16
   S-Adenosylmethioninamine + Putrescine => 5-Methylthioadenosine + H+ + Spermidine  (cytosol)
   Genes: B575_RS43565

7. N-acetyl-g-glutamyl-phosphate reductase, EC 1.2.1.38
   2-acetamido-5-oxopentanoate + NADP+ + phosphate <=> N-acetyl-L-gamma-glutamyl phosphate(3-) + H+ + NADPH  (cytosol)
   Genes: WP_000935340.1 or B575_RS32390

8. L-Glutamate 5-Semialdehyde Dehydratase (Spontaneous)
   L-Glutamate 5-semialdehyde => 1-Pyrroline-5-carboxylate + H2O + H+  (cytosol)